One subsystem of CS_bin_19_pep (JianfengLiu1/Biohydrogen_GEMs_iMeta), a genome-scale metabolic model of an organism or community that the file does not name: 3 reactions and 3 genes.
The model file names no subsystems; reactions are grouped by the subsystem or pathway that their identifiers have in BiGG, VMH, KEGG or MetaCyc, so a group may be only a fragment of its pathway.

reaction | equation | compartment | EC | gene rule | PMID
Nicotinate-mononucleotide adenylyltransferase | ATP + Deamino-NAD+ + L-Glutamine + H2O => AMP + L-Glutamate + H+ + NAD+ + Diphosphate | cytosol | 6.3.5.1 | CS_bin_19_GM001344 | -
Nicotinamide ribonucleotide phosphohydrolase | H2O + NMN => Phosphate + N Ribosylnicotinamide | cytosol | 3.1.3.-, 3.1.3.5 | CS_bin_19_GM000467 or CS_bin_19_GM000689 | -
Purine nucleoside phosphorylase | Phosphate + N Ribosylnicotinamide <=> H+ + Nicotinamide + Alpha-D-Ribose 1-phosphate | cytosol | 2.4.2.1 | - | -

Subsystem: NAD Metabolism